One subsystem of Mus musculus (SchroederLabWSU/ecMMU1868-TPS), a genome-scale metabolic model of Mus musculus: 82 reactions and 34 genes.

1. 2-Aminoacrylate sulfotransferase
   2-Aminoacrylic Acid + NADPH + 3'-Phosphoadenylyl Sulfate + 13.1661 prot_D3Z2P8 => L-Cysteic Acid + NADP+ + Adenosine 3,5-Bismonophosphate  (cytoplasm)
   Genes: Sult1a1

2. L-Cysteate:2-oxoglutarate aminotransferase, EC 2.6.1.1
   L-Cysteic Acid + 2-Oxoglutarate + 0.0398965 prot_P05201 => 3-Sulfonatopyruvate + L-Glutamate  (cytoplasm)
   Genes: Got1

3. L-Cysteate:2-oxoglutarate aminotransferase (reversible), EC 2.6.1.1
   3-Sulfonatopyruvate + L-Glutamate + 0.0191741 prot_P05201 => L-Cysteic Acid + 2-Oxoglutarate  (cytoplasm)
   Genes: Got1

4. 3-sulfino-alanine transaminase (irreversible), EC 2.6.1.1
   3-Sulfino-L-Alanine + 2-Oxoglutarate + H+ + 0.0398965 prot_P05201 => 3-Sulfinopyruvate + L-Glutamate  (cytoplasm)
   Genes: Got1

5. 3-sulfinopyruvate hydrolase (spotaneous reaction), EC 3.13.1
   3-Sulfinopyruvate + H2O + 0.915963 prot_standard => H+ + Pyruvate + Sulfite  (cytoplasm)

6. Methionine Transaminase
   L-Methionine + 0.915963 prot_standard + Pyruvate => 4-Methyl-Thio-Oxo-Butyrate + L-Alanine  (cytoplasm)

7. Methionine Decarboxylase
   4-Methyl-Thio-Oxo-Butyrate + H+ + 0.915963 prot_standard => 3-Methyl-Thio-Propionate + CO2  (cytoplasm)

8. Methionine Transaminase (reversible)
   4-Methyl-Thio-Oxo-Butyrate + L-Alanine + 0.915963 prot_standard => L-Methionine + Pyruvate  (cytoplasm)

9. Methionine adenosyltransferase, EC 2.5.1.6
   ATP + H2O + L-Methionine + 5.65598 prot_A0A286YCQ9 => S-Adenosyl-L-Methionine + Orthophosphate + Diphosphate  (cytoplasm)
   Genes: Mat1a

10. Histamine N-Methyltransferase
   S-Adenosyl-L-Methionine + 0.669391 prot_A2AQK4 + 5,6,7,8-Tetrahydrofolate => 5-Methyltetrahydrofolate + S-Adenosyl-L-Homocysteine  (cytoplasm)
   Genes: Hnmt

11. Methionine synthase, EC 2.1.1.13
   5-Methyltetrahydrofolate + L-Homocysteine + 1.86106 prot_A0A1Y7VM88 => H+ + L-Methionine + 5,6,7,8-Tetrahydrofolate  (cytoplasm)
   Genes: Mtr

12. Methionine adenosyltransferase, EC 2.5.1.6
   ATP + H2O + L-Methionine + 230.844 prot_A0A0U1RPH4 + 422.583 prot_E0CYU5 => S-Adenosyl-L-Methionine + Orthophosphate + Diphosphate  (cytoplasm)
   Genes: Mat2b and Mat2a

13. L-Methionine oxidase, EC 1.4.3.2
   H2O + L-Methionine + Oxygen => 2-Keto-4-Methylthiobutyrate + Hydrogen Peroxide + Ammonium  (cytoplasm)
   Genes: Il4i1b

14. 2-keto-4-methylthiobutyrate transamination, EC 2.6.1.5, 2.6.1.57
   2-Keto-4-Methylthiobutyrate + L-Glutamate + 0.915963 prot_standard => 2-Oxoglutarate + L-Methionine  (cytoplasm)

15. Cysteine transaminase, EC 2.6.1.1, 2.6.1.3
   2-Oxoglutarate + L-Cysteine + 0.0398965 prot_P05201 => L-Glutamate + 3-Mercaptopyruvate  (cytoplasm)
   Genes: Got1

16. Cysteine transaminase (reversible), EC 2.6.1.1, 2.6.1.3
   L-Glutamate + 3-Mercaptopyruvate + 0.0191741 prot_P05201 => 2-Oxoglutarate + L-Cysteine  (cytoplasm)
   Genes: Got1

17. 2-keto-4-methylthiobutyrate transamination (reversible), EC 2.6.1.5, 2.6.1.57
   2-Oxoglutarate + L-Methionine + 0.915963 prot_standard => 2-Keto-4-Methylthiobutyrate + L-Glutamate  (cytoplasm)

18. Glutathione:cystine oxidoreductase (reversible), EC 1.8.4.4
   2 L-Cysteine + Glutathione Disulfide (Oxidized Glutathione) + 0.915963 prot_standard => L-Cystine + 2 Reduced Glutathione  (cytoplasm)

19. Glutathione:cystine oxidoreductase, EC 1.8.4.4
   L-Cystine + 2 Reduced Glutathione + 0.915963 prot_standard => 2 L-Cysteine + Glutathione Disulfide (Oxidized Glutathione)  (cytoplasm)

20. L-Cysteine:NAD+ Oxidoreductase;
   2 L-Cysteine + NAD+ + 0.915963 prot_standard => L-Cystine + H+ + NADH  (cytoplasm)

21. NADPH:CoA-glutathione oxidoreductase EC:1.8.1.9 (reversible), EC 1.8.1.10
   L-Cystine + H+ + NADPH + 0.458209 prot_A0A0M3HEP9 => 2 L-Cysteine + NADP+  (cytoplasm)
   Genes: Txnrd2

22. 3-mercaptolactate:cysteine reductase
   L-Cysteine + 3-Mercaptolactate + NAD+ + 0.915963 prot_standard => H+ + 3-Mercaptolactate-Cysteine Disulfide + NADH  (cytoplasm)

23. Formation of sulfocysteine
   L-Cysteine + H+ + 0.915963 prot_standard + Sulfite => S-Sulfo-L-Cysteine  (cytoplasm)

24. Formation of sulfocysteine (reversible)
   0.915963 prot_standard + S-Sulfo-L-Cysteine => L-Cysteine + H+ + Sulfite  (cytoplasm)

25. NADPH:CoA-glutathione oxidoreductase EC:1.8.1.9, EC 1.8.1.10
   2 L-Cysteine + NADP+ + 0.993156 prot_A0A0M3HEP9 => L-Cystine + H+ + NADPH  (cytoplasm)
   Genes: Txnrd2

26. NADPH:CoA-glutathione oxidoreductase EC:1.8.1.9 (reversible), EC 1.8.1.10
   L-Cystine + H+ + NADPH + 0.812397 prot_A0A1W2P6U1 => 2 L-Cysteine + NADP+  (cytoplasm)
   Genes: Txnrd1

27. NADPH:CoA-glutathione oxidoreductase EC:1.8.1.9, EC 1.8.1.10
   2 L-Cysteine + NADP+ + 3.01147 prot_A0A1W2P6U1 => L-Cystine + H+ + NADPH  (cytoplasm)
   Genes: Txnrd1

28. L-Cysteine L-homocysteine-lyase (deaminating) Cysteine metabolism EC:4.4.1.1
   L-Cysteine + H2O + 18.0626 prot_Q8VCN5 => Hydrosulfide + H+ + Ammonium + Pyruvate  (cytoplasm)
   Genes: Cth

29. L-Cysteine L-homocysteine-lyase (deaminating) Cysteine metabolism EC:4.4.1.1 (reversible)
   Hydrosulfide + H+ + Ammonium + 1.61359 prot_Q8VCN5 + Pyruvate => L-Cysteine + H2O  (cytoplasm)
   Genes: Cth

30. L-Serine hydro-lyase (adding homocysteine) Glycine, serine and threonine metabolism EC:4.2.1.22
   Hydrosulfide + H+ + 1.75313 prot_A0A494BB97 + L-Serine => L-Cysteine + H2O  (cytoplasm)
   Genes: Cbs

31. 3-Mercaptopyruvate:Cyanide Sulfurtransferase
   3-Mercaptopyruvate + 0.367744 prot_Q99J99 + Sulfite => Pyruvate + Thiosulfate  (cytoplasm)
   Genes: Mpst

32. 3-Mercaptopyruvate:Cyanide Sulfurtransferase
   3-Mercaptopyruvate + 0.751924 prot_Q545S0 + Sulfite => Pyruvate + Thiosulfate  (cytoplasm)
   Genes: Tst

33. Sulfite oxidase, EC 1.8.2.1
   2 Ferricytochrome C [mitochondrion] + H2O [cytoplasm] + 0.600593 prot_Q8R086 [cytoplasm] + Sulfite [cytoplasm] => 2 Ferrocytochrome C [mitochondrion] + 2 H+ [cytoplasm] + Sulfate [cytoplasm]
   Genes: Suox

34. 3-Mercaptopyruvate:cyanide sulfurtransferase Cysteine metabolism EC:2.8.1.2
   H+ + 3-Mercaptopyruvate + 0.367744 prot_Q99J99 + Sulfite => Thiosulfate + Pyruvate  (cytoplasm)
   Genes: Mpst

35. 3-Mercaptopyruvate:cyanide sulfurtransferase Cysteine metabolism EC:2.8.1.2
   H+ + 3-Mercaptopyruvate + 0.751924 prot_Q545S0 + Sulfite => Thiosulfate + Pyruvate  (cytoplasm)
   Genes: Tst

36. Formation of Homocystine (reversible)
   Glutathione Disulfide (Oxidized Glutathione) + 2 L-Homocysteine + 0.915963 prot_standard => L-Homocystine + 2 Reduced Glutathione  (cytoplasm)

37. Formation of Homocystine
   L-Homocystine + 2 Reduced Glutathione + 0.915963 prot_standard => Glutathione Disulfide (Oxidized Glutathione) + 2 L-Homocysteine  (cytoplasm)

38. Adenosylhomocysteinase (reversible), EC 3.3.1.1
   Adenosine + L-Homocysteine + 2.03939 prot_Q3TF14 => S-Adenosyl-L-Homocysteine + H2O  (cytoplasm)
   Genes: Ahcy

39. Adenosylhomocysteinase, EC 3.3.1.1
   S-Adenosyl-L-Homocysteine + H2O + 4.69158 prot_Q3TF14 => Adenosine + L-Homocysteine  (cytoplasm)
   Genes: Ahcy

40. Adenosylhomocysteinase (reversible), EC 3.3.1.1
   Adenosine + L-Homocysteine + 1.89924 prot_D3Z2Q0 => S-Adenosyl-L-Homocysteine + H2O  (cytoplasm)
   Genes: Ahcyl1

41. Adenosylhomocysteinase, EC 3.3.1.1
   S-Adenosyl-L-Homocysteine + H2O + 34.5369 prot_D3Z2Q0 => Adenosine + L-Homocysteine  (cytoplasm)
   Genes: Ahcyl1

42. Cystathionine beta synthase, EC 4.2.1.22
   L-Homocysteine + 20.1244 prot_A0A494BB97 + L-Serine => L-Cystathionine + H2O  (cytoplasm)
   Genes: Cbs

43. Cystathionine g lyase, EC 4.4.1.1
   L-Cystathionine + H2O + 1.61359 prot_Q8VCN5 => 2-Oxobutanoate + L-Cysteine + Ammonium  (cytoplasm)
   Genes: Cth

44. Arylesterase (reversible), EC 3.4.22.40
   H+ + L-Homocysteine + 0.915963 prot_standard => Homocysteine Thiolactone + H2O  (cytoplasm)

45. Arylesterase, EC 3.4.22.40
   Homocysteine Thiolactone + H2O + 0.915963 prot_standard => H+ + L-Homocysteine  (cytoplasm)

46. S-Adenosyl-L-Methionine:Sarcosine N-Methyltransferase
   S-Adenosyl-L-Homocysteine + N,N-Dimethylglycine + H+ + 3.12709 prot_A2AH52 => S-Adenosyl-L-Methionine + Sarcosine  (cytoplasm)
   Genes: Sardh

47. S-Adenosyl-L-Methionine:Sarcosine N-Methyltransferase
   S-Adenosyl-L-Homocysteine + N,N-Dimethylglycine + H+ + 90.025 prot_Q5EBH4 => S-Adenosyl-L-Methionine + Sarcosine  (cytoplasm)
   Genes: Dmgdh

48. 3-Mercaptolactate:NAD+ oxidoreductase irreversible, EC 1.1.1.27
   H+ + 3-Mercaptopyruvate + NADH + 0.0422433 prot_Q8BVP2 => 3-Mercaptolactate + NAD+  (cytoplasm)
   Genes: Ldhal6b

49. 3-Mercaptolactate:NAD+ oxidoreductase irreversible (reversible), EC 1.1.1.27
   3-Mercaptolactate + NAD+ + 0.0422433 prot_Q8BVP2 => H+ + 3-Mercaptopyruvate + NADH  (cytoplasm)
   Genes: Ldhal6b

50. 3-Mercaptolactate:NAD+ oxidoreductase irreversible, EC 1.1.1.27
   H+ + 3-Mercaptopyruvate + NADH + 0.0212487 prot_A0A0N4SVV8 + 0.0221931 prot_A0A1B0GQX5 => 3-Mercaptolactate + NAD+  (cytoplasm)
   Genes: Ldhb and Ldha

51. 3-Mercaptolactate:NAD+ oxidoreductase irreversible (reversible), EC 1.1.1.27
   3-Mercaptolactate + NAD+ + 0.0212487 prot_A0A0N4SVV8 + 0.0221931 prot_A0A1B0GQX5 => H+ + 3-Mercaptopyruvate + NADH  (cytoplasm)
   Genes: Ldhb and Ldha

52. 3-Mercaptolactate:NAD+ oxidoreductase irreversible, EC 1.1.1.27
   H+ + 3-Mercaptopyruvate + NADH + 0.0249425 prot_A0A140LHE8 => 3-Mercaptolactate + NAD+  (cytoplasm)
   Genes: Uevld

53. 3-Mercaptolactate:NAD+ oxidoreductase irreversible (reversible), EC 1.1.1.27
   3-Mercaptolactate + NAD+ + 0.788184 prot_A0A140LHE8 => H+ + 3-Mercaptopyruvate + NADH  (cytoplasm)
   Genes: Uevld

54. 3-Mercaptolactate:NAD+ oxidoreductase irreversible, EC 1.1.1.27
   H+ + 3-Mercaptopyruvate + NADH + 0.0252944 prot_D3YVR7 => 3-Mercaptolactate + NAD+  (cytoplasm)
   Genes: Ldhc

55. 3-Mercaptolactate:NAD+ oxidoreductase irreversible (reversible), EC 1.1.1.27
   3-Mercaptolactate + NAD+ + 0.0252944 prot_D3YVR7 => H+ + 3-Mercaptopyruvate + NADH  (cytoplasm)
   Genes: Ldhc

56. 3-Mercaptolactate:NAD+ oxidoreductase irreversible, EC 1.1.1.27
   H+ + 3-Mercaptopyruvate + NADH + 0.0212487 prot_A0A0N4SVV8 => 3-Mercaptolactate + NAD+  (cytoplasm)
   Genes: Ldhb

57. 3-Mercaptolactate:NAD+ oxidoreductase irreversible (reversible), EC 1.1.1.27
   3-Mercaptolactate + NAD+ + 0.0212487 prot_A0A0N4SVV8 => H+ + 3-Mercaptopyruvate + NADH  (cytoplasm)
   Genes: Ldhb

58. 3-Mercaptolactate:NAD+ oxidoreductase irreversible, EC 1.1.1.27
   H+ + 3-Mercaptopyruvate + NADH + 0.0221931 prot_A0A1B0GQX5 => 3-Mercaptolactate + NAD+  (cytoplasm)
   Genes: Ldha

59. 3-Mercaptolactate:NAD+ oxidoreductase irreversible (reversible), EC 1.1.1.27
   3-Mercaptolactate + NAD+ + 0.0221931 prot_A0A1B0GQX5 => H+ + 3-Mercaptopyruvate + NADH  (cytoplasm)
   Genes: Ldha

60. 3-mercaptopyruvate sulfurtransferase, EC 2.8.1.2
   Hydrogen Cyanide + 3-Mercaptopyruvate + 0.367744 prot_Q99J99 => H+ + Pyruvate + Thiocyanate  (cytoplasm)
   Genes: Mpst

61. L-Methionine oxidase, EC 1.4.3.2
   H2O + L-Methionine + Oxygen + 2.13745 prot_A0A0R4J0C2 => 2-Keto-4-Methylthiobutyrate + Hydrogen Peroxide + Ammonium  (cytoplasm)
   Genes: Il4i1

62. N-Acyl-Aliphatic-L-Amino Acid Amidohydrolase (reversible), EC 3.5.1.14
   Acetate + L-Methionine + 0.0454111 prot_A0A087WPV3 => N-Acetylmethionine + H2O  (cytoplasm)
   Genes: Acy1

63. N-Acyl-Aliphatic-L-Amino Acid Amidohydrolase, EC 3.5.1.14
   N-Acetylmethionine + H2O + 0.53901 prot_A0A087WPV3 => Acetate + L-Methionine  (cytoplasm)
   Genes: Acy1

64. L-sulfolactate dehydrogenase (NAD+) (reversible), EC 1.1.1.310
   3-Sulfonatopyruvate + H+ + NADH + 0.0287334 prot_A0A5F8MPN8 => NAD+ + (S)-3-Sulfonatolactate  (cytoplasm)
   Genes: Mdh1

65. L-sulfolactate transport (cytosol to extracellular)
   (S)-3-Sulfonatolactate [cytoplasm] => (S)-3-Sulfonatolactate [extracellular]

66. L-sulfolactate dehydrogenase (NAD+), EC 1.1.1.310
   NAD+ + 0.0287334 prot_A0A5F8MPN8 + (S)-3-Sulfonatolactate => 3-Sulfonatopyruvate + H+ + NADH  (cytoplasm)
   Genes: Mdh1

67. L-sulfolactate dehydrogenase (NAD+) (reversible), EC 1.1.1.310
   3-Sulfonatopyruvate + H+ + NADH + 0.103932 prot_Q5F204 => NAD+ + (S)-3-Sulfonatolactate  (cytoplasm)
   Genes: Mdh1b

68. L-sulfolactate dehydrogenase (NAD+), EC 1.1.1.310
   NAD+ + 0.3821 prot_Q5F204 + (S)-3-Sulfonatolactate => 3-Sulfonatopyruvate + H+ + NADH  (cytoplasm)
   Genes: Mdh1b

69. 3-sulfino-alanine transaminase (irreversible), mitochondrial, EC 2.6.1.1
   3-Sulfino-L-Alanine [mitochondrion] + 2-Oxoglutarate [mitochondrion] + H+ [mitochondrion] + 24.8485 prot_P05202 [cytoplasm] => 3-Sulfinopyruvate [mitochondrion] + L-Glutamate [mitochondrion]
   Genes: Got2

70. 3-sulfinopyruvate hydrolase (spotaneous reaction), mitochondrial, EC 3.13.1
   3-Sulfinopyruvate [mitochondrion] + H2O [mitochondrion] + 0.915963 prot_standard [cytoplasm] => H+ [mitochondrion] + Pyruvate [mitochondrion] + Sulfite [mitochondrion]

71. Sulfite:oxygen oxidoreductase Sulfur metabolism EC:1.8.3.1
   H2O [mitochondrion] + Oxygen [mitochondrion] + 0.600593 prot_Q8R086 [cytoplasm] + Sulfite [mitochondrion] => Hydrogen Peroxide [mitochondrion] + Sulfate [mitochondrion]
   Genes: Suox

72. Acireductone Synthase (Homo Sapiens)
   2,3-Diketo-5-Methylthio-1-Phosphopentane + H2O + 0.915963 prot_standard => 1,2-Dihydroxy-5-(Methylthio)Pent-1-En-3-One + H+ + Orthophosphate  (cytoplasm)

73. Acireductone dioxygenase, EC 1.13.11.54
   1,2-Dihydroxy-5-(Methylthio)Pent-1-En-3-One + Oxygen + 0.915963 prot_standard => 2-Keto-4-Methylthiobutyrate + Formate + H+  (cytoplasm)

74. 5- (Methylthio)-2, 3-Dioxopentyl-Phosphate Phosphohydrolase (Isomerizing)
   2,3-Diketo-5-Methylthio-1-Phosphopentane + H2O + 0.802064 prot_Q8BGB7 => 1,2-Dihydroxy-5-(Methylthio)Pent-1-En-3-One + Orthophosphate  (cytoplasm)
   Genes: Enoph1

75. 1, 2-Dihydroxy-5- (Methylthio)Pent-1-En-3-One:Oxygen Oxidoreductase (Formate-Forming)
   1,2-Dihydroxy-5-(Methylthio)Pent-1-En-3-One + Oxygen + 0.0119578 prot_Q99JT9 => 2-Keto-4-Methylthiobutyrate + Formate + 2 H+  (cytoplasm)
   Genes: Adi1

76. Hypotaurine Oxidase, Extracellular
   2 Hypotaurine [extracellular] + Oxygen [extracellular] + 0.915963 prot_standard [cytoplasm] => 2 Taurine [extracellular]

77. L-serine deaminase, EC 4.3.1.15, 4.3.1.17, 4.3.1.19
   0.743194 prot_D3Z221 + L-Serine => Ammonium + Pyruvate  (cytoplasm)
   Genes: Sds

78. Putrescine:oxygen oxidoreductase (deaminating) Urea cycle and metabolism of amino groups EC:1.4.3.6, EC 1.4.3.10, 1.4.3.22
   H2O [extracellular] + Oxygen [extracellular] + 7.87251 prot_A0A0N4SUP5 [cytoplasm] + Putrescine [extracellular] => 4-Aminobutanal [extracellular] + Hydrogen Peroxide [extracellular] + Ammonium [extracellular]
   Genes: Aoc1

79. Amino-Acid N-Acetyltransferase, EC 2.3.1.1
   Acetyl Coenzyme A [mitochondrion] + L-Methionine [mitochondrion] + 20.4733 prot_Q8R4H7 [cytoplasm] => N-Acetylmethionine [mitochondrion] + CoA [mitochondrion] + H+ [mitochondrion]
   Genes: Nags

80. Amino-Acid N-Acetyltransferase (reversible), EC 2.3.1.1
   N-Acetylmethionine [mitochondrion] + CoA [mitochondrion] + H+ [mitochondrion] + 20.4733 prot_Q8R4H7 [cytoplasm] => Acetyl Coenzyme A [mitochondrion] + L-Methionine [mitochondrion]
   Genes: Nags

81. Amino-Acid N-Acetyltransferase
   Acetyl Coenzyme A [mitochondrion] + L-Cysteine [mitochondrion] + 20.4733 prot_Q8R4H7 [cytoplasm] => N-Acetyl-L-Cysteine [mitochondrion] + CoA [mitochondrion] + H+ [mitochondrion]
   Genes: Nags

82. Amino-Acid N-Acetyltransferase (reversible)
   N-Acetyl-L-Cysteine [mitochondrion] + CoA [mitochondrion] + H+ [mitochondrion] + 20.4733 prot_Q8R4H7 [cytoplasm] => Acetyl Coenzyme A [mitochondrion] + L-Cysteine [mitochondrion]
   Genes: Nags

Subsystem: Methionine and cysteine metabolism